Fatty acid metabolism - Streptomyces longhuiensis
KEGG pathway slon01212
Organism: Streptomyces longhuiensis (Prokaryotes > Bacteria > Actinomycetota > Streptomyces)
Derived from the reference map by orthology, which does not show that the pathway is active here.
Class: Pathway map

beta-Oxidation (module M00087, complete in this genome):
1) Palmitoyl-CoA => trans-Hexadec-2-enoyl-CoA. Palmitoyl-CoA + FAD <=> trans-Hexadec-2-enoyl-CoA + FADH2 (R01279, EC 1.3.8.7, 1.3.8.8). Catalysed by acyl-CoA dehydrogenase: LGI35_00360, LGI35_05145, LGI35_06350, LGI35_32715, LGI35_35600, LGI35_39660, LGI35_39740, LGI35_39755, LGI35_39780, LGI35_39810; long-chain-acyl-CoA dehydrogenase: LGI35_17830, LGI35_35330, LGI35_37065.
2) trans-Hexadec-2-enoyl-CoA <=> (S)-3-Hydroxyhexadecanoyl-CoA. (S)-3-Hydroxyhexadecanoyl-CoA <=> trans-Hexadec-2-enoyl-CoA + H2O (R04738, EC 4.2.1.17). Catalysed by enoyl-CoA hydratase: LGI35_29910; 3-hydroxyacyl-CoA dehydrogenase / enoyl-CoA hydratase / 3-hydroxybutyryl-CoA epimerase: LGI35_35340.
3) (S)-3-Hydroxyhexadecanoyl-CoA <=> 3-Oxopalmitoyl-CoA. (S)-3-Hydroxyhexadecanoyl-CoA + NAD+ <=> 3-Oxopalmitoyl-CoA + NADH + H+ (R04737, EC 1.1.1.35). Catalysed by 3-hydroxyacyl-CoA dehydrogenase / enoyl-CoA hydratase / 3-hydroxybutyryl-CoA epimerase: LGI35_35340.
4) 3-Oxopalmitoyl-CoA <=> Tetradecanoyl-CoA + Acetyl-CoA. Tetradecanoyl-CoA + Acetyl-CoA <=> CoA + 3-Oxopalmitoyl-CoA (R03991, EC 2.3.1.16). Catalysed by acetyl-CoA acyltransferase: LGI35_09780, LGI35_15480, LGI35_32870, LGI35_39750, LGI35_39805.
5) Tetradecanoyl-CoA => trans-Tetradec-2-enoyl-CoA. Tetradecanoyl-CoA + FAD <=> trans-Tetradec-2-enoyl-CoA + FADH2 (R03990, EC 1.3.8.7, 1.3.8.8). Catalysed by acyl-CoA dehydrogenase: LGI35_00360, LGI35_05145, LGI35_06350, LGI35_32715, LGI35_35600, LGI35_39660, LGI35_39740, LGI35_39755, LGI35_39780, LGI35_39810; long-chain-acyl-CoA dehydrogenase: LGI35_17830, LGI35_35330, LGI35_37065.
6) trans-Tetradec-2-enoyl-CoA <=> (S)-3-Hydroxytetradecanoyl-CoA. (S)-3-Hydroxytetradecanoyl-CoA <=> trans-Tetradec-2-enoyl-CoA + H2O (R04740, EC 4.2.1.17). Catalysed by enoyl-CoA hydratase: LGI35_29910; 3-hydroxyacyl-CoA dehydrogenase / enoyl-CoA hydratase / 3-hydroxybutyryl-CoA epimerase: LGI35_35340.
7) (S)-3-Hydroxytetradecanoyl-CoA <=> 3-Oxotetradecanoyl-CoA. (S)-3-Hydroxytetradecanoyl-CoA + NAD+ <=> 3-Oxotetradecanoyl-CoA + NADH (R04739, EC 1.1.1.35). Catalysed by 3-hydroxyacyl-CoA dehydrogenase / enoyl-CoA hydratase / 3-hydroxybutyryl-CoA epimerase: LGI35_35340.
8) 3-Oxotetradecanoyl-CoA <=> Lauroyl-CoA + Acetyl-CoA. Lauroyl-CoA + Acetyl-CoA <=> CoA + 3-Oxotetradecanoyl-CoA (R03858, EC 2.3.1.16). Catalysed by acetyl-CoA acyltransferase: LGI35_09780, LGI35_15480, LGI35_32870, LGI35_39750, LGI35_39805.
9) Lauroyl-CoA => 2-trans-Dodecenoyl-CoA. Lauroyl-CoA + FAD <=> 2-trans-Dodecenoyl-CoA + FADH2 (R03857, EC 1.3.8.7, 1.3.8.8). Catalysed by acyl-CoA dehydrogenase: LGI35_00360, LGI35_05145, LGI35_06350, LGI35_32715, LGI35_35600, LGI35_39660, LGI35_39740, LGI35_39755, LGI35_39780, LGI35_39810; long-chain-acyl-CoA dehydrogenase: LGI35_17830, LGI35_35330, LGI35_37065.
10) 2-trans-Dodecenoyl-CoA <=> (S)-3-Hydroxydodecanoyl-CoA. (S)-3-Hydroxydodecanoyl-CoA <=> 2-trans-Dodecenoyl-CoA + H2O (R04170, EC 4.2.1.17). Catalysed by enoyl-CoA hydratase: LGI35_29910; 3-hydroxyacyl-CoA dehydrogenase / enoyl-CoA hydratase / 3-hydroxybutyryl-CoA epimerase: LGI35_35340.
11) (S)-3-Hydroxydodecanoyl-CoA <=> 3-Oxododecanoyl-CoA. (S)-3-Hydroxydodecanoyl-CoA + NAD+ <=> 3-Oxododecanoyl-CoA + NADH + H+ (R04741, EC 1.1.1.35). Catalysed by 3-hydroxyacyl-CoA dehydrogenase / enoyl-CoA hydratase / 3-hydroxybutyryl-CoA epimerase: LGI35_35340.
12) 3-Oxododecanoyl-CoA <=> Decanoyl-CoA + Acetyl-CoA. Decanoyl-CoA + Acetyl-CoA <=> CoA + 3-Oxododecanoyl-CoA (R04742, EC 2.3.1.16). Catalysed by acetyl-CoA acyltransferase: LGI35_09780, LGI35_15480, LGI35_32870, LGI35_39750, LGI35_39805.
13) Decanoyl-CoA => trans-Dec-2-enoyl-CoA. Decanoyl-CoA + FAD <=> trans-Dec-2-enoyl-CoA + FADH2 (R04754, EC 1.3.8.7, 1.3.8.8). Catalysed by acyl-CoA dehydrogenase: LGI35_00360, LGI35_05145, LGI35_06350, LGI35_32715, LGI35_35600, LGI35_39660, LGI35_39740, LGI35_39755, LGI35_39780, LGI35_39810; long-chain-acyl-CoA dehydrogenase: LGI35_17830, LGI35_35330, LGI35_37065.
14) trans-Dec-2-enoyl-CoA <=> (S)-Hydroxydecanoyl-CoA. (S)-Hydroxydecanoyl-CoA <=> trans-Dec-2-enoyl-CoA + H2O (R04744, EC 4.2.1.17). Catalysed by enoyl-CoA hydratase: LGI35_29910; 3-hydroxyacyl-CoA dehydrogenase / enoyl-CoA hydratase / 3-hydroxybutyryl-CoA epimerase: LGI35_35340.
15) (S)-Hydroxydecanoyl-CoA <=> 3-Oxodecanoyl-CoA. Reaction R04743. No gene is listed for this step.
16) 3-Oxodecanoyl-CoA <=> Octanoyl-CoA + Acetyl-CoA. Octanoyl-CoA + Acetyl-CoA <=> CoA + 3-Oxodecanoyl-CoA (R03778, EC 2.3.1.16). Catalysed by acetyl-CoA acyltransferase: LGI35_09780, LGI35_15480, LGI35_32870, LGI35_39750, LGI35_39805.
17) Octanoyl-CoA => trans-Oct-2-enoyl-CoA. Octanoyl-CoA + FAD <=> trans-Oct-2-enoyl-CoA + FADH2 (R03777, EC 1.3.8.7, 1.3.8.8). Catalysed by acyl-CoA dehydrogenase: LGI35_00360, LGI35_05145, LGI35_06350, LGI35_32715, LGI35_35600, LGI35_39660, LGI35_39740, LGI35_39755, LGI35_39780, LGI35_39810; long-chain-acyl-CoA dehydrogenase: LGI35_17830, LGI35_35330, LGI35_37065.
18) trans-Oct-2-enoyl-CoA <=> (S)-3-Hydroxyoctanoyl-CoA. (S)-3-Hydroxyoctanoyl-CoA <=> trans-Oct-2-enoyl-CoA + H2O (R04746, EC 4.2.1.17). Catalysed by enoyl-CoA hydratase: LGI35_29910; 3-hydroxyacyl-CoA dehydrogenase / enoyl-CoA hydratase / 3-hydroxybutyryl-CoA epimerase: LGI35_35340.
19) (S)-3-Hydroxyoctanoyl-CoA <=> 3-Oxooctanoyl-CoA. (S)-3-Hydroxyoctanoyl-CoA + NAD+ <=> 3-Oxooctanoyl-CoA + NADH + H+ (R04745, EC 1.1.1.35). Catalysed by 3-hydroxyacyl-CoA dehydrogenase / enoyl-CoA hydratase / 3-hydroxybutyryl-CoA epimerase: LGI35_35340.
20) 3-Oxooctanoyl-CoA <=> Hexanoyl-CoA + Acetyl-CoA. Hexanoyl-CoA + Acetyl-CoA <=> CoA + 3-Oxooctanoyl-CoA (R04747, EC 2.3.1.16). Catalysed by acetyl-CoA acyltransferase: LGI35_09780, LGI35_15480, LGI35_32870, LGI35_39750, LGI35_39805.
21) Hexanoyl-CoA => trans-Hex-2-enoyl-CoA. Hexanoyl-CoA + FAD <=> trans-Hex-2-enoyl-CoA + FADH2 (R04751, EC 1.3.8.7, 1.3.8.8). Catalysed by acyl-CoA dehydrogenase: LGI35_00360, LGI35_05145, LGI35_06350, LGI35_32715, LGI35_35600, LGI35_39660, LGI35_39740, LGI35_39755, LGI35_39780, LGI35_39810; long-chain-acyl-CoA dehydrogenase: LGI35_17830, LGI35_35330, LGI35_37065.
22) trans-Hex-2-enoyl-CoA <=> (S)-Hydroxyhexanoyl-CoA. (S)-Hydroxyhexanoyl-CoA <=> trans-Hex-2-enoyl-CoA + H2O (R04749, EC 4.2.1.17). Catalysed by enoyl-CoA hydratase: LGI35_29910; 3-hydroxyacyl-CoA dehydrogenase / enoyl-CoA hydratase / 3-hydroxybutyryl-CoA epimerase: LGI35_35340.
23) (S)-Hydroxyhexanoyl-CoA <=> 3-Oxohexanoyl-CoA. (S)-Hydroxyhexanoyl-CoA + NAD+ <=> 3-Oxohexanoyl-CoA + NADH + H+ (R04748, EC 1.1.1.35). Catalysed by 3-hydroxyacyl-CoA dehydrogenase / enoyl-CoA hydratase / 3-hydroxybutyryl-CoA epimerase: LGI35_35340.
24) 3-Oxohexanoyl-CoA <=> Butanoyl-CoA + Acetyl-CoA. Acetyl-CoA + Butanoyl-CoA <=> CoA + 3-Oxohexanoyl-CoA (R01177, EC 2.3.1.16, 2.3.1.9). Catalysed by acetyl-CoA C-acetyltransferase: LGI35_07670, LGI35_13935, LGI35_15650, LGI35_19885, LGI35_25760, LGI35_29605, LGI35_35335, LGI35_41890; acetyl-CoA acyltransferase: LGI35_09780, LGI35_15480, LGI35_32870, LGI35_39750, LGI35_39805.
25) Butanoyl-CoA <=> Crotonoyl-CoA. Butanoyl-CoA + FAD <=> FADH2 + Crotonoyl-CoA (R01175, EC 1.3.8.7). Catalysed by acyl-CoA dehydrogenase: LGI35_00360, LGI35_05145, LGI35_06350, LGI35_32715, LGI35_35600, LGI35_39660, LGI35_39740, LGI35_39755, LGI35_39780, LGI35_39810.
26) Crotonoyl-CoA <=> (S)-3-Hydroxybutanoyl-CoA. (S)-3-Hydroxybutanoyl-CoA <=> Crotonoyl-CoA + H2O (R03026, EC 4.2.1.17). Catalysed by enoyl-CoA hydratase: LGI35_29910; 3-hydroxyacyl-CoA dehydrogenase / enoyl-CoA hydratase / 3-hydroxybutyryl-CoA epimerase: LGI35_35340.
27) (S)-3-Hydroxybutanoyl-CoA <=> Acetoacetyl-CoA. (S)-3-Hydroxybutanoyl-CoA + NAD+ <=> Acetoacetyl-CoA + NADH + H+ (R01975, EC 1.1.1.35). Catalysed by 3-hydroxyacyl-CoA dehydrogenase / enoyl-CoA hydratase / 3-hydroxybutyryl-CoA epimerase: LGI35_35340.
28) Acetoacetyl-CoA <=> Acetyl-CoA. 2 Acetyl-CoA <=> CoA + Acetoacetyl-CoA (R00238, EC 2.3.1.16, 2.3.1.9). Catalysed by acetyl-CoA C-acetyltransferase: LGI35_07670, LGI35_13935, LGI35_15650, LGI35_19885, LGI35_25760, LGI35_29605, LGI35_35335, LGI35_41890; acetyl-CoA acyltransferase: LGI35_09780, LGI35_15480, LGI35_32870, LGI35_39750, LGI35_39805.

Fatty acid biosynthesis, initiation (module M00082, partly present):
1) Acetyl-CoA => Malonyl-CoA. ATP + Acetyl-CoA + HCO3- <=> ADP + Orthophosphate + Malonyl-CoA (R00742, EC 6.4.1.2). Catalysed by acetyl-CoA/propionyl-CoA/long-chain acyl-CoA carboxylase, biotin carboxylase, biotin carboxyl carrier protein: LGI35_05120, LGI35_27560.
2) Malonyl-CoA => Malonyl-[acyl-carrier protein]. Malonyl-CoA + Acyl-carrier protein <=> CoA + Malonyl-[acyl-carrier protein] (R01626, EC 2.3.1.39). Catalysed by [acyl-carrier-protein] S-malonyltransferase: LGI35_15980, LGI35_17550, LGI35_23910.
3) From the substrate of step 1: Acetyl-CoA => Acetyl-[acyl-carrier protein]. Reaction R01624. No gene is listed for this step.
4) Acetyl-[acyl-carrier protein] + Malonyl-[acyl-carrier protein] => Acetoacetyl-[acp]. Acetyl-[acyl-carrier protein] + Malonyl-[acyl-carrier protein] <=> Acetoacetyl-[acp] + CO2 + Acyl-carrier protein (R04355, EC 2.3.1.179). Catalysed by 3-oxoacyl-[acyl-carrier-protein] synthase II: LGI35_15995, LGI35_17540.
  Alternative to steps 3-4: Acetyl-CoA + Malonyl-[acyl-carrier protein] => Acetoacetyl-[acp]. Acetyl-CoA + Malonyl-[acyl-carrier protein] <=> Acetoacetyl-[acp] + CoA + CO2 (R10707, EC 2.3.1.180). Catalysed by 3-oxoacyl-[acyl-carrier-protein] synthase III: LGI35_15985, LGI35_23880, LGI35_31780, LGI35_34785, LGI35_34960.

Further reactions:
  Acetoacetyl-[acp] => (3R)-3-Hydroxybutanoyl-[acyl-carrier protein]. (3R)-3-Hydroxybutanoyl-[acyl-carrier protein] + NADP+ <=> Acetoacetyl-[acp] + NADPH + H+ (R04533, EC 1.1.1.100). Catalysed by 3-oxoacyl-[acyl-carrier protein] reductase: LGI35_00815, LGI35_04110, LGI35_07755, fabG (LGI35_09855), fabG (LGI35_12645), LGI35_12780, LGI35_13945, fabG (LGI35_17510), LGI35_25755, LGI35_31455, LGI35_34045, fabG (LGI35_37375), LGI35_39735, LGI35_44010.
  Butyryl-[acp] + Malonyl-[acyl-carrier protein] => 3-Oxohexanoyl-[acp]. Butyryl-[acp] + Malonyl-[acyl-carrier protein] <=> 3-Oxohexanoyl-[acp] + CO2 + Acyl-carrier protein (R04952, EC 2.3.1.179). Catalysed by 3-oxoacyl-[acyl-carrier-protein] synthase II: LGI35_15995, LGI35_17540.
  3-Oxohexanoyl-[acp] => (3R)-3-Hydroxyhexanoyl-[acyl-carrier protein]. (3R)-3-Hydroxyhexanoyl-[acyl-carrier protein] + NADP+ <=> 3-Oxohexanoyl-[acp] + NADPH + H+ (R04953, EC 1.1.1.100). Catalysed by 3-oxoacyl-[acyl-carrier protein] reductase: LGI35_00815, LGI35_04110, LGI35_07755, fabG, LGI35_12780, LGI35_13945, LGI35_25755, LGI35_31455, LGI35_34045, LGI35_39735, LGI35_44010.
  Hexanoyl-[acp] + Malonyl-[acyl-carrier protein] => 3-Oxooctanoyl-[acp]. Hexanoyl-[acp] + Malonyl-[acyl-carrier protein] <=> 3-Oxooctanoyl-[acp] + CO2 + Acyl-carrier protein (R04957, EC 2.3.1.179). Catalysed by 3-oxoacyl-[acyl-carrier-protein] synthase II: LGI35_15995, LGI35_17540.
  3-Oxooctanoyl-[acp] => (3R)-3-Hydroxyoctanoyl-[acyl-carrier protein]. (3R)-3-Hydroxyoctanoyl-[acyl-carrier protein] + NADP+ <=> 3-Oxooctanoyl-[acp] + NADPH + H+ (R04536, EC 1.1.1.100). Catalysed by 3-oxoacyl-[acyl-carrier protein] reductase: LGI35_00815, LGI35_04110, LGI35_07755, fabG, LGI35_12780, LGI35_13945, LGI35_25755, LGI35_31455, LGI35_34045, LGI35_39735, LGI35_44010.
  Octanoyl-[acp] + Malonyl-[acyl-carrier protein] => 3-Oxodecanoyl-[acp]. Octanoyl-[acp] + Malonyl-[acyl-carrier protein] <=> 3-Oxodecanoyl-[acp] + CO2 + Acyl-carrier protein (R04960, EC 2.3.1.179). Catalysed by 3-oxoacyl-[acyl-carrier-protein] synthase II: LGI35_15995, LGI35_17540.
  3-Oxodecanoyl-[acp] => (3R)-3-Hydroxydecanoyl-[acyl-carrier protein]. (3R)-3-Hydroxydecanoyl-[acyl-carrier protein] + NADP+ <=> 3-Oxodecanoyl-[acp] + NADPH (R04534, EC 1.1.1.100). Catalysed by 3-oxoacyl-[acyl-carrier protein] reductase: LGI35_00815, LGI35_04110, LGI35_07755, fabG, LGI35_12780, LGI35_13945, LGI35_25755, LGI35_31455, LGI35_34045, LGI35_39735, LGI35_44010.
  Decanoyl-[acp] + Malonyl-[acyl-carrier protein] => 3-Oxododecanoyl-[acp]. Decanoyl-[acp] + Malonyl-[acyl-carrier protein] <=> 3-Oxododecanoyl-[acp] + CO2 + Acyl-carrier protein (R04963, EC 2.3.1.179). Catalysed by 3-oxoacyl-[acyl-carrier-protein] synthase II: LGI35_15995, LGI35_17540.
  3-Oxododecanoyl-[acp] => (3R)-3-Hydroxydodecanoyl-[acyl-carrier protein]. (3R)-3-Hydroxydodecanoyl-[acyl-carrier protein] + NADP+ <=> 3-Oxododecanoyl-[acp] + NADPH + H+ (R04964, EC 1.1.1.100). Catalysed by 3-oxoacyl-[acyl-carrier protein] reductase: LGI35_00815, LGI35_04110, LGI35_07755, fabG, LGI35_12780, LGI35_13945, LGI35_25755, LGI35_31455, LGI35_34045, LGI35_39735, LGI35_44010.
  Dodecanoyl-[acyl-carrier protein] + Malonyl-[acyl-carrier protein] => 3-Oxotetradecanoyl-[acp]. Dodecanoyl-[acyl-carrier protein] + Malonyl-[acyl-carrier protein] <=> 3-Oxotetradecanoyl-[acp] + CO2 + Acyl-carrier protein (R04726, EC 2.3.1.179). Catalysed by 3-oxoacyl-[acyl-carrier-protein] synthase II: LGI35_15995, LGI35_17540.
  3-Oxotetradecanoyl-[acp] => (3R)-3-Hydroxytetradecanoyl-[acyl-carrier protein]. (3R)-3-Hydroxytetradecanoyl-[acyl-carrier protein] + NADP+ <=> 3-Oxotetradecanoyl-[acp] + NADPH + H+ (R04566, EC 1.1.1.100). Catalysed by 3-oxoacyl-[acyl-carrier protein] reductase: LGI35_00815, LGI35_04110, LGI35_07755, fabG, LGI35_12780, LGI35_13945, LGI35_25755, LGI35_31455, LGI35_34045, LGI35_39735, LGI35_44010.
  Tetradecanoyl-[acp] + Malonyl-[acyl-carrier protein] => 3-Oxohexadecanoyl-[acp]. Tetradecanoyl-[acp] + Malonyl-[acyl-carrier protein] <=> 3-Oxohexadecanoyl-[acp] + CO2 + Acyl-carrier protein (R04968, EC 2.3.1.179). Catalysed by 3-oxoacyl-[acyl-carrier-protein] synthase II: LGI35_15995, LGI35_17540.
  3-Oxohexadecanoyl-[acp] => (3R)-3-Hydroxypalmitoyl-[acyl-carrier protein]. (3R)-3-Hydroxypalmitoyl-[acyl-carrier protein] + NADP+ <=> 3-Oxohexadecanoyl-[acp] + NADPH + H+ (R04543, EC 1.1.1.100). Catalysed by 3-oxoacyl-[acyl-carrier protein] reductase: LGI35_00815, LGI35_04110, LGI35_07755, fabG, LGI35_12780, LGI35_13945, LGI35_25755, LGI35_31455, LGI35_34045, LGI35_39735, LGI35_44010.
  Hexadecanoic acid => Palmitoyl-CoA. ATP + Hexadecanoic acid + CoA <=> AMP + Palmitoyl-CoA + Diphosphate (R01280, EC 6.2.1.3). Catalysed by long-chain-fatty-acid---CoA ligase: LGI35_00155, LGI35_00255, LGI35_07715, LGI35_07880, LGI35_07900, LGI35_11890, LGI35_14585, LGI35_16765, LGI35_17565, LGI35_34705, LGI35_35045, LGI35_37380, LGI35_38655, LGI35_39790, LGI35_41865.
  Hexadecanoyl-[acp] => 3-Oxostearoyl-[acp]. Hexadecanoyl-[acp] + Malonyl-[acyl-carrier protein] <=> 3-Oxostearoyl-[acp] + Acyl-carrier protein + CO2 (R07762, EC 2.3.1.179). Catalysed by 3-oxoacyl-[acyl-carrier-protein] synthase II: LGI35_15995, LGI35_17540.
  3-Oxostearoyl-[acp] => (3R)-3-Hydroxyoctadecanoyl-[acyl-carrier protein]. 3-Oxostearoyl-[acp] + NADPH + H+ <=> (3R)-3-Hydroxyoctadecanoyl-[acyl-carrier protein] + NADP+ (R07763, EC 1.1.1.100). Catalysed by 3-oxoacyl-[acyl-carrier protein] reductase: LGI35_00815, LGI35_04110, LGI35_07755, fabG, LGI35_12780, LGI35_13945, LGI35_25755, LGI35_31455, LGI35_34045, LGI35_39735, LGI35_44010.
  Links Octadecanoyl-[acyl-carrier protein] and Oleoyl-[acyl-carrier protein]. Octadecanoyl-[acyl-carrier protein] + 2 Reduced ferredoxin + Oxygen + 2 H+ <=> Oleoyl-[acyl-carrier protein] + 2 Oxidized ferredoxin + 2 H2O (R03370, EC 1.14.19.2). Catalysed by acyl-[acyl-carrier protein] desaturase: LGI35_35265.
  Links Stearoyl-CoA and Oleoyl-CoA. Stearoyl-CoA + 2 Ferrocytochrome b5 + Oxygen + 2 H+ <=> Oleoyl-CoA + 2 Ferricytochrome b5 + 2 H2O (R02222, EC 1.14.19.1). Catalysed by stearoyl-CoA desaturase (Delta-9 desaturase): LGI35_20125.
  Links Stearoyl-CoA and Oleoyl-CoA. Stearoyl-CoA + NADPH + H+ + Oxygen <=> Oleoyl-CoA + NADP+ + 2 H2O (R12048, EC 1.14.19.-). Catalysed by NADPH-dependent stearoyl-CoA 9-desaturase: LGI35_01355; stearoyl-CoA 9-desaturase NADPH oxidoreductase: LGI35_01360.

Modules complete in this genome:
  beta-Oxidation, acyl-CoA synthesis (M00086)
  beta-Oxidation (M00087)
